Aminosugar metabolism in Bacteroides sp 2 1 22
Subsystem of AGORA2 Bacteroides sp 2 1 22, a genome-scale metabolic model of Bacteroides sp 2 1 22, version 2.01. It holds 17 reactions and 35 genes.

- N,N-diacetylchitobiose + H2O <-> 2 N-acetyl-D-glucosamine in the cytosol. Hexosaminidase (EC 3.2.1.52), encoded by 469588.3.peg.1602 or (469588.3.peg.1680 and 469588.3.peg.1681) or (469588.3.peg.2803 and 469588.3.peg.2804) or 469588.3.peg.347 or 469588.3.peg.3590 or 469588.3.peg.4138 or 469588.3.peg.4190 or 469588.3.peg.4551 or 469588.3.peg.466. MetaNetX MNXR5635.
- N-acetyl-D-glucosamine <-> N-acetyl-D-mannosamine in the cytosol. N-Acetylglucosamine 2-Epimerase (EC 5.1.3.8), encoded by 469588.3.peg.2780 or 469588.3.peg.2799. KEGG R01207; MetaNetX MNXR95247.
- N-acetyl-D-mannosamine + H2O + Phosphoenolpyruvate -> N-acetylneuraminate + phosphate in the cytosol. N-acetylneuraminate synthase (EC 2.5.1.56, 4.1.3.19), encoded by 469588.3.peg.1885. MetaNetX MNXR26433.
- N-acetylneuraminate + CTP -> CMP-N-acetyl-beta-neuraminate(2-) + Diphosphate in the cytosol. CMP Sialic Acid Synthase (EC 2.7.7.43), encoded by 469588.3.peg.1886. MetaNetX MNXR68555.
- H2O + UDP-N-acetyl-alpha-D-glucosamine(2-) <-> N-acetyl-D-mannosamine + H+ + UDP in the cytosol. UDP-N-acetyl-D-glucosamine 2-epimerase (Hydrolysis) (EC 3.2.1.183, 5.1.3.14, 5.1.3.7), encoded by 469588.3.peg.1882 or 469588.3.peg.2923. KEGG R00414; MetaNetX MNXR105025.
- N-acetyl-D-glucosamine + ATP -> N-acetyl-D-glucosamine 6-phosphate(2-) + ADP + H+ in the cytosol. N-Acetylglucosamine Kinase (EC 2.7.1.59), no gene assigned. Rhea 17420; KEGG R01201; MetaNetX MNXR95249.
- N-acetyl-D-glucosamine 6-phosphate(2-) + H2O -> Acetate + D-Glucosamine 6-phosphate in the cytosol. N-Acetylglucosamine-6-Phosphate Deacetylase (EC 3.5.1.25), encoded by (469588.3.peg.1957 and 469588.3.peg.1958) or 469588.3.peg.22. Rhea 22939; KEGG R02059; MetaNetX MNXR95528.
- D-Glucosamine 6-phosphate + H2O -> D-Fructose 6-phosphate + Ammonium in the cytosol. Glucosamine-6-Phosphate Deaminase (EC 3.5.99.6), encoded by 469588.3.peg.23 or 469588.3.peg.2634. Rhea 12175; KEGG R00765; MetaNetX MNXR99905.
- D-Fructose 6-phosphate + L-glutamine -> D-Glucosamine 6-phosphate + L-glutamate in the cytosol. Glutamine-Fructose-6-Phosphate Transaminase (EC 2.6.1.16), encoded by 469588.3.1830.peg. MetaNetX MNXR100107.
- CDPglucose -> CDP-4-dehydro-6-deoxy-D-glucose + H2O in the cytosol. CDPglucose 4,6-hydro-lyase (EC 4.2.1.45), encoded by 469588.3.peg.3787. MetaNetX MNXR15051.
- N-Acetyl-D-glucosamine 1-phosphate + H+ + UTP -> Diphosphate + UDP-N-acetyl-alpha-D-glucosamine(2-) in the cytosol. UDP-N-Acetylglucosamine Diphosphorylase (EC 2.7.7.23), encoded by 469588.3.1797_5_4.peg. MetaNetX MNXR105033.
- UDP-N-acetyl-alpha-D-glucosamine(2-) <-> UDP-N-acetyl-D-mannosamine in the cytosol. UDP-N-acetylglucosamine 2-epimerase (EC 5.1.3.14), encoded by 469588.3.peg.1882 or 469588.3.peg.2923. MetaNetX MNXR55976.
- UDP-N-acetyl-D-mannosamine + Undecaprenyl diphospho N-acetyl-glucosamine <-> N-Acetyl-beta-D-mannosaminyl-1,4-N-acetyl-D- glucosaminyldiphosphoundecaprenol + H+ + UDP in the cytosol. beta-1,4-N-acetylmannosaminyltransferase (EC 2.4.1.187), encoded by 469588.3.peg.2039. MetaNetX MNXR71097.
- UDP-N-acetyl-alpha-D-glucosamine(2-) <-> UDP-N-acetyl-D-galactosamine(2-) in the cytosol. UDP-N-Acetylglucosamine 4-Epimerase (EC 5.1.3.7), encoded by 469588.3.peg.1915 or 469588.3.peg.2416 or 469588.3.peg.2875 or 469588.3.peg.3786. MetaNetX MNXR55978.
- (R)-3-Hydroxytetradecanoyl-[acyl-carrier protein] + UDP-N-acetyl-alpha-D-glucosamine(2-) <-> acyl carrier protein + UDP-3-O-(3-hydroxytetradecanoyl)-N-acetylglucosamine in the cytosol. UDP-N-acetylglucosamine acyltransferase (EC 2.3.1.129), encoded by 469588.3.peg.296 or 469588.3.peg.3500. MetaNetX MNXR38095.
- Phosphoenolpyruvate + UDP-N-acetyl-alpha-D-glucosamine(2-) <-> phosphate + UDP-N-acetyl-3-O-(1-carboxyvinyl)-D-glucosamine in the cytosol. UDP-N-acetylglucosamine 1-carboxyvinyltransferase (EC 2.5.1.7), encoded by 469588.3.peg.1726. MetaNetX MNXR55980.
- UDP-D-galactose(2-) -> UDP-D-galacto-1,4-furanose in the cytosol. UDPgalactopyranose mutase (EC 5.4.99.9), encoded by 469588.3.peg.2735 or 469588.3.peg.3785. MetaNetX MNXR55999.